glycolateanerobicNO3 (SBRG/MetPath): Citric Acid Cycle
Organism: Escherichia coli str. K-12 substr. MG1655
14 reactions and 22 genes.

reaction | equation | compartment | EC | gene rule | PMID
FRD3: Fumarate reductase | 2-Demethylmenaquinol 8 + Fumarate -> 2-Demethylmenaquinone 8 + Succinate | cytosol | 1.3.99.1 | frdD and frdC and frdB and frdA | -
SUCOAS: Succinyl-CoA synthetase (ADP-forming) | ATP + CoA + Succinate <-> ADP + Phosphate + Succinyl-CoA | cytosol | 6.2.1.5 | sucC and sucD | -
FUM: Fumarase | Fumarate + H2O <-> L-Malate | cytosol | 4.2.1.2 | fumA or fumB or fumC | -
MDH: Malate dehydrogenase | L-Malate + NAD+ <-> H+ + NADH + Oxaloacetate | cytosol | 1.1.1.299, 1.1.1.37 | mdh | -
CS: Citrate synthase | Acetyl-CoA + H2O + Oxaloacetate -> Citrate + CoA + H+ | cytosol | 2.3.3.1, 2.3.3.16, 2.3.3.3 | gltA | -
ACONTa: Aconitase (half-reaction A, Citrate hydro-lyase) | Citrate <-> Cis-Aconitate + H2O | cytosol | 4.2.1.3 | acnB or acnA | -
ACONTb: Aconitase (half-reaction B, Isocitrate hydro-lyase) | Cis-Aconitate + H2O <-> Isocitrate | cytosol | 4.2.1.3 | acnB or acnA | -
ICDHyr: Isocitrate dehydrogenase (NADP) | Isocitrate + NADP+ <-> 2-Oxoglutarate + CO2 + NADPH | cytosol | 1.1.1.42 | icd | -
AKGDH: 2-Oxogluterate dehydrogenase | 2-Oxoglutarate + CoA + NAD+ -> CO2 + NADH + Succinyl-CoA | cytosol | 1.2.1.52, 1.2.4.2, 1.8.1.4 | lpd and sucA and sucB | -
CITL: Citrate lyase | Citrate -> Acetate + Oxaloacetate | cytosol | 4.1.3.6 | (citF and citE and citD) and citX | -
MOX: Malate oxidase | L-Malate + O2 <-> Hydrogen peroxide + Oxaloacetate | cytosol | 1.1.5.4 | - | -
MDH2: Malate dehydrogenase (ubiquinone 8 as acceptor) | L-Malate + Ubiquinone-8 -> Oxaloacetate + Ubiquinol-8 | cytosol | - | mqo | -
MDH3: Malate dehydrogenase (menaquinone 8 as acceptor) | L-Malate + Menaquinone 8 -> Menaquinol 8 + Oxaloacetate | cytosol | - | mqo | -
FRD2: Fumarate reductase | Fumarate + Menaquinol 8 -> Menaquinone 8 + Succinate | cytosol | - | frdD and frdC and frdB and frdA | -

Genes: acnB, acnA, lpd, sucA, sucB, citF, citE, citD, citX, gltA, frdD, frdC, frdB, frdA, fumA, fumB, fumC, icd, mdh, mqo, sucC, sucD